Glycolysis / Gluconeogenesis in Lacticaseibacillus paracasei COM0101
Subsystem of Lactobacillus paracasei COM0101 (Tjmoutinho/Lactobacillus), a genome-scale metabolic model of Lacticaseibacillus paracasei COM0101. It holds 23 reactions and 34 genes.
The model file names no subsystems; reactions are grouped by the subsystem or pathway that their identifiers have in BiGG, VMH, KEGG or MetaCyc, so a group may be only a fragment of its pathway.

1. ATP:oxaloacetate carboxy-lyase (transphosphorylating;phosphoenolpyruvate-forming), EC 4.1.1.49
   ATP + Oxaloacetate -> ADP + CO2 + Phosphoenolpyruvate  (cytosol)
   Genes: 1226299_._3_._peg_._2680

2. ITP:oxaloacetate carboxy-lyase (adding ITP; phosphoenolpyruvate-forming), EC 4.1.1.32
   Oxaloacetate + ITP <-> CO2 + Phosphoenolpyruvate + IDP  (cytosol)
   Genes: 1226299_._3_._peg_._1488

3. ATP:pyruvate 2-O-phosphotransferase, EC 2.7.1.40
   ATP + Pyruvate <-> ADP + Phosphoenolpyruvate + H+  (cytosol)
   Genes: 1226299_._3_._peg_._879

4. 2-phospho-D-glycerate hydro-lyase (phosphoenolpyruvate-forming), EC 4.2.1.11
   2-Phospho-D-glycerate <-> H2O + Phosphoenolpyruvate  (cytosol)
   Genes: 1226299_._3_._peg_._2295 or 1226299_._3_._peg_._2431

5. Salicin 6-phosphate glucohydrolase, EC 3.2.1.86
   H2O + Salicin-6P -> beta-D-Glucose 6-phosphate + Saligenin  (cytosol)
   Genes: (1226299_._3_._peg_._1001 or 1226299_._3_._peg_._1242 or 1226299_._3_._peg_._1825 or 1226299_._3_._peg_._2147 or 1226299_._3_._peg_._3052) or (1226299_._3_._peg_._1001 or 1226299_._3_._peg_._1242 or 1226299_._3_._peg_._1825 or 1226299_._3_._peg_._2147 or 1226299_._3_._peg_._3052)

6. beta-D-Glucose 6-phosphate ketol-isomerase, EC 5.3.1.9
   beta-D-Glucose 6-phosphate <-> D-fructose-6-phosphate  (cytosol)
   Genes: 1226299_._3_._peg_._1521

7. ATP:beta-D-glucose 6-phosphotransferase, EC 2.7.1.1, 2.7.1.2
   ATP + beta-D-Glucose <-> ADP + H+ + beta-D-Glucose 6-phosphate  (cytosol)
   Genes: 1226299_._3_._peg_._72

8. alpha-D-Glucose 6-phosphate ketol-isomerase, EC 5.1.3.15, 5.3.1.9
   D-glucose-6-phosphate <-> beta-D-Glucose 6-phosphate  (cytosol)
   Genes: 1226299_._3_._peg_._1521

9. D-Glyceraldehyde-3-phosphate:NAD+ oxidoreductase(phosphorylating), EC 1.2.1.12, 1.2.1.59
   NAD + Phosphate + Glyceraldehyde3-phosphate <-> NADH + H+ + 1,3-Bisphospho-D-glycerate  (cytosol)
   Genes: 1226299_._3_._peg_._2155 or 1226299_._3_._peg_._2434

10. ATP:3-phospho-D-glycerate 1-phosphotransferase, EC 2.7.2.3
   ATP + 3-Phosphoglycerate <-> ADP + 1,3-Bisphospho-D-glycerate  (cytosol)
   Genes: 1226299_._3_._peg_._2433

11. 3-phospho-D-glycerate 1,2-phosphomutase, EC 5.4.2.1, 5.4.2.4
   H+ + 1,3-Bisphospho-D-glycerate <-> DPG  (cytosol)
   Genes: 1226299_._3_._peg_._2355

12. GTP:oxaloacetate carboxy-lyase (adding GTP;phosphoenolpyruvate-forming), EC 4.1.1.32
   Oxaloacetate + GTP -> CO2 + GDP + Phosphoenolpyruvate  (cytosol)
   Genes: 1226299_._3_._peg_._1488

13. (S)-Lactate:NAD+ oxidoreductase, EC 1.1.1.27
   NAD + L-Lactate <-> NADH + Pyruvate + H+  (cytosol)
   Genes: (1226299_._3_._peg_._1701 or 1226299_._3_._peg_._1760 or 1226299_._3_._peg_._2230 or 1226299_._3_._peg_._2311) or (1226299_._3_._peg_._1701 or 1226299_._3_._peg_._1760 or 1226299_._3_._peg_._2230 or 1226299_._3_._peg_._2311)

14. pyruvate:thiamin diphosphate acetaldehydetransferase (decarboxylating), EC 1.2.4.1, 2.2.1.6, 4.1.1.1
   Pyruvate + TPP + H+ -> CO2 + 2-Hydroxyethyl-ThPP  (cytosol)
   Genes: 1226299_._3_._peg_._1649 or (1226299_._3_._peg_._2226 and 1226299_._3_._peg_._2227)

15. 2-(alpha-Hydroxyethyl)thiamine diphosphate:lipoamide, EC 1.2.4.1
   Lipoamide + 2-Hydroxyethyl-ThPP <-> TPP + S-Acetyldihydrolipoamide  (cytosol)
   Genes: 1226299_._3_._peg_._2226 and 1226299_._3_._peg_._2227

16. acetyl-CoA:enzyme N6-(dihydrolipoyl)lysine S-acetyltransferase, EC 2.3.1.12
   Acetyl-CoA + Dihydrolipoamide <-> CoA + S-Acetyldihydrolipoamide  (cytosol)
   Genes: 1226299_._3_._peg_._2228

17. D-glyceraldehyde-3-phosphate aldose-ketose-isomerase, EC 5.3.1.1
   Glyceraldehyde3-phosphate <-> Glycerone-phosphate  (cytosol)
   Genes: 1226299_._3_._peg_._2432

18. D-Glucose-1-phosphate:D-glucose-1-phosphate 6-phosphotransferase, EC 2.7.1.41
   2 H+ + 2 Glucose-1-phosphate <-> D-Glucose + alpha-D-glucose-1,6-biphosphate  (cytosol)
   Genes: 1226299_._3_._peg_._1856 or 1226299_._3_._peg_._1857

19. D-glucose 1-epimerase, EC 5.1.3.3
   D-Glucose <-> beta-D-Glucose  (cytosol)
   Genes: 1226299_._3_._peg_._1014 or 1226299_._3_._peg_._1976

20. Arbutin 6-phosphate glucohydrolase, EC 3.2.1.86
   H2O + Arbutin-6P -> Quinol + beta-D-Glucose 6-phosphate  (cytosol)
   Genes: (1226299_._3_._peg_._1001 or 1226299_._3_._peg_._1242 or 1226299_._3_._peg_._1825 or 1226299_._3_._peg_._2147 or 1226299_._3_._peg_._3052) or (1226299_._3_._peg_._1001 or 1226299_._3_._peg_._1242 or 1226299_._3_._peg_._1825 or 1226299_._3_._peg_._2147 or 1226299_._3_._peg_._3052)

21. 2-Phospho-D-glycerate 2,3-phosphomutase, EC 5.4.2.1, 5.4.2.11, 5.4.2.12
   2-Phospho-D-glycerate <-> 3-Phosphoglycerate  (cytosol)
   Genes: 1226299_._3_._peg_._2587 or 1226299_._3_._peg_._2935

22. Ethanol:NAD+ oxidoreductase, EC 1.1.1.1, 1.1.1.71
   NAD + Ethanol <-> NADH + H+ + Acetaldehyde  (cytosol)
   Genes: (1226299_._3_._peg_._1415 or 1226299_._3_._peg_._833) or (1226299_._3_._peg_._1415 or 1226299_._3_._peg_._833)

23. alpha-D-Glucose 1-phosphate 1,6-phosphomutase, EC 5.4.2.2, 5.4.2.5
   Glucose-1-phosphate <-> D-glucose-6-phosphate  (cytosol)
   Genes: 1226299_._3_._peg_._229

Genes: 1226299_._3_._peg_._2680, 1226299_._3_._peg_._2226, 1226299_._3_._peg_._2227, 1226299_._3_._peg_._1488, 1226299_._3_._peg_._879, 1226299_._3_._peg_._1001, 1226299_._3_._peg_._1242, 1226299_._3_._peg_._1825, 1226299_._3_._peg_._2147, 1226299_._3_._peg_._3052, 1226299_._3_._peg_._2155, 1226299_._3_._peg_._2434, 1226299_._3_._peg_._1521, 1226299_._3_._peg_._1701, 1226299_._3_._peg_._1760, 1226299_._3_._peg_._2230, 1226299_._3_._peg_._2311, 1226299_._3_._peg_._2432, 1226299_._3_._peg_._2228, 1226299_._3_._peg_._72, 1226299_._3_._peg_._1856, 1226299_._3_._peg_._1857, 1226299_._3_._peg_._2433, 1226299_._3_._peg_._2587, 1226299_._3_._peg_._2935, 1226299_._3_._peg_._1415, 1226299_._3_._peg_._833, 1226299_._3_._peg_._1649, 1226299_._3_._peg_._2295, 1226299_._3_._peg_._2431, 1226299_._3_._peg_._2355, 1226299_._3_._peg_._229, 1226299_._3_._peg_._1014, 1226299_._3_._peg_._1976